Cardiolipin Biosynthesis CL(i-15:0/i-16:0/18:2(9Z,11Z)/18:2(9Z,11Z)) (SMP0448410)

Organism: Homo sapiens
Category: Metabolite Pathway / Metabolic

Description:
Cardiolipin (CL) is an important component of the inner mitochondrial membrane where it constitutes about 20% of the total lipid composition. It is essential for the optimal function of numerous enzymes that are involved in mitochondrial energy metabolism (Wikipedia). Cardiolipin biosynthesis occurs mainly in the mitochondria, but there also exists an alternative synthesis route for CDP-diacylglycerol that takes place in the endoplasmic reticulum. This second route may supplement this pathway. All membrane-localized enzymes are coloured dark green in the image. First, dihydroxyacetone phosphate (or glycerone phosphate) from glycolysis is used by the cytosolic enzyme glycerol-3-phosphate dehydrogenase [NAD(+)] to synthesize sn-glycerol 3-phosphate. Second, the mitochondrial outer membrane enzyme glycerol-3-phosphate acyltransferase esterifies an acyl-group to the sn-1 position of sn-glycerol 3-phosphate to form 1-acyl-sn-glycerol 3-phosphate (lysophosphatidic acid or LPA). Third, the enzyme 1-acyl-sn-glycerol-3-phosphate acyltransferase converts LPA into phosphatidic acid (PA or 1,2-diacyl-sn-glycerol 3-phosphate) by esterifying an acyl-group to the sn-2 position of the glycerol backbone. PA is then transferred to the inner mitochondrial membrane to continue cardiolipin synthesis. Fourth, magnesium-dependent phosphatidate cytidylyltransferase catalyzes the conversion of PA into CDP-diacylglycerol. Fifth, CDP-diacylglycerol--glycerol-3-phosphate 3-phosphatidyltransferase synthesizes phosphatidylglycerophosphate (PGP). Sixth, phosphatidylglycerophosphatase and protein-tyrosine phosphatase dephosphorylates PGP to form phosphatidylglycerol (PG). Last, cardiolipin synthase catalyzes the synthesis of cardiolipin by transferring a phosphatidyl group from a second CDP-diacylglycerol to PG. It requires a divalent metal cation cofactor.

References:
PMID 16678169, PMID 21173190, PMID 22409430, PMID 16460752, PMID 24549054, PMID 7772607, PMID 14702039, PMID 17974005